AGORA2 Staphylococcus aureus subsp aureus 21331: Biotin metabolism
Organism: Staphylococcus aureus subsp aureus 21331
5 reactions and 6 genes.

- L-alanine + H+ + Pimeloyl-CoA <=> 8-Amino-7-oxononanoate + CO2 + CoA in the cytosol. 8-amino-7-oxononanoate synthase (EC 2.3.1.47), no gene assigned.
- 8-Amino-7-oxononanoate + S-Adenosyl-L-methionine <=> S-Adenosyl-4-methylthio-2-oxobutanoate + 7,8-Diaminononanoate in the cytosol. adenosylmethionine-8-amino-7-oxononanoate transaminase (EC 2.6.1.62), encoded by 904766.3.1726.peg.
- ATP + CO2 + 7,8-Diaminononanoate => ADP + Dethiobiotin + 3 H+ + phosphate in the cytosol. dethiobiotin synthase (EC 6.3.3.3), encoded by 904766.3.1727.peg.
- S-Adenosyl-L-methionine + Dethiobiotin + Sulfur => Biotin + 5-Deoxyadenosine + H+ + L-methionine in the cytosol. Biotin synthase (EC 2.8.1.6), encoded by 904766.3.1725.peg.
- Holocarboxylase (biotin covalent bound to Lys residue of apoC) + ATP + Bicarbonate => ADP + Carboxybiotin-carboxyl-carrier protein + H+ + phosphate in the cytosol. biotin-carboxyl-carrier-protein:carbon-dioxide ligase (ADP-forming), encoded by unknown gene and SA21331_RS06515 and SA21331_RS08215 and SA21331_RS06510.